Glycerophospholipid metabolism in Enterococcus faecalis ATCC 6055 (part 1 of 2)
Subsystem of AGORA2 Enterococcus faecalis ATCC 6055, a genome-scale metabolic model of Enterococcus faecalis ATCC 6055, version 2.01. It holds 171 reactions and 56 genes.

1. 14-methyl-hexa-decanoyl-ACP[acyl-carrier-protein] transferase, EC 2.3.1.180
   14-methyl-hexa-decanoyl-ACP + CoA <=> acyl carrier protein + fa12coa,Anteiso-C17:0 CoA Anteisoheptadecanoyl-CoA  (cytosol)
   Genes: WOU_RS16840 or WP_002356280.1
   MetaNetX MNXR53361

2. 2-methylbutanoyl-CoA[acyl-carrier-protein] transferase, EC 2.3.1.180
   2-methylbutanoyl-CoA(4-) + acyl carrier protein <=> 2-methylbutanoyl-ACP,2-methylbutyryl-ACP + CoA  (cytosol)
   Genes: WOU_RS16840 or WP_002356280.1
   MetaNetX MNXR53357

3. 12-methyl-tetra-decanoyl-ACP[acyl-carrier-protein] transferase, EC 2.3.1.180
   12-methyl-tetra-decanoyl-ACP + CoA <=> acyl carrier protein + fa4coa,Anteiso-C15:0 CoA Anteisopentadecanoyl-CoA  (cytosol)
   Genes: WP_002356280.1 or WOU_RS16840
   MetaNetX MNXR53360

4. 2-methylpropionyl-CoA[acyl-carrier-protein] transferase, EC 2.3.1.180
   acyl carrier protein + isobutyryl-CoA(4-) <=> 2-methylpropionyl-ACP,isobutyryl-ACP + CoA  (cytosol)
   Genes: WP_002356280.1 or WOU_RS16840
   MetaNetX MNXR53359

5. 14-methyl-pentadecanoyl-ACP[acyl-carrier-protein] transferase, EC 2.3.1.180
   14-methyl-pentadecanoyl-ACP + CoA <=> acyl carrier protein + fa6coa,Iso-C16:0 CoA Isohexadecanoyl-CoA  (cytosol)
   Genes: WP_002356280.1 or WOU_RS16840
   MetaNetX MNXR53365

6. 15-methyl-hexa-decanoyl-ACP[acyl-carrier-protein] transferase, EC 2.3.1.180
   15-methyl-hexa-decanoyl-ACP + CoA <=> acyl carrier protein + fa11coa, Iso-C17:0 CoA Isoheptadecanoyl-CoA  (cytosol)
   Genes: WP_002356280.1 or WOU_RS16840
   MetaNetX MNXR53363

7. 13-methyl-tetra-decanoyl-ACP[acyl-carrier-protein] transferase, EC 2.3.1.180
   13-methyl-tetra-decanoyl-ACP + CoA <=> acyl carrier protein + fa3coa,Iso-C15:0 CoA Isopentadecanoyl-CoA  (cytosol)
   Genes: WOU_RS16840 or WP_002356280.1
   MetaNetX MNXR53362

8. 12-methyl-tridecanoyl-ACP[acyl-carrier-protein] transferase, EC 2.3.1.180
   12-methyl-tridecanoyl-ACP + CoA <=> acyl carrier protein + fa1coa,Iso-C14:0 CoA Isotetradecanoyl-CoA  (cytosol)
   Genes: WP_002356280.1 or WOU_RS16840
   MetaNetX MNXR53364

9. 3-methylbutanoyl-CoA[acyl-carrier-protein] transferase, EC 2.3.1.180
   acyl carrier protein + Isovaleryl-CoA <=> 3-methylbutanoyl-ACP,isovaleryl-ACP + CoA  (cytosol)
   Genes: WOU_RS16840 or WP_002356280.1
   MetaNetX MNXR53358

10. hexadecanoyl-ACP[acyl-carrier-protein] transferase, EC 2.3.1.180
   CoA + Palmitoyl-ACP (n-C16:0ACP) <=> acyl carrier protein + Palmitoyl-CoA (n-C16:0CoA)  (cytosol)
   Genes: WOU_RS16840 or WP_002356280.1
   MetaNetX MNXR78083

11. stearyl-ACP[acyl-carrier-protein] transferase, EC 2.3.1.180
   CoA + Octadecanoyl-ACP (n-C18:0ACP) <=> acyl carrier protein + Stearoyl-CoA (n-C18:0CoA)  (cytosol)
   Genes: WP_002356280.1 or WOU_RS16840
   MetaNetX MNXR53368

12. tetradecanoyl-ACP[acyl-carrier-protein] transferase, EC 2.3.1.180
   CoA + Myristoyl-ACP (n-C14:0ACP) <=> acyl carrier protein + Tetradecanoyl-CoA (n-C14:0CoA)  (cytosol)
   Genes: WOU_RS16840 or WP_002356280.1
   MetaNetX MNXR53366

13. myristoyl-1-acylglycerol-3-phosphate O-acyltransferase, EC 2.3.1.51
   1-tetradecanoyl-sn-glycerol 3-phosphate + Tetradecanoyl-CoA (n-C14:0CoA) => CoA + 1,2-ditetradecanoyl-sn-glycerol 3-phosphate  (cytosol)
   Genes: WOU_RS15890
   MetaNetX MNXR94333

14. CDP-diacylglycerol synthetase (n-C14:0), EC 2.7.7.41
   CTP + H+ + 1,2-ditetradecanoyl-sn-glycerol 3-phosphate => CDP-1,2-ditetradecanoylglycerol + Diphosphate  (cytosol)
   Genes: WOU_RS14980 or WP_002359680.1
   MetaNetX MNXR82152

15. Phosphatidylglycerol synthase (n-C14:0), EC 2.7.8.5
   CDP-1,2-ditetradecanoylglycerol + Glycerol 3-phosphate => CMP + H+ + Phosphatidylglycerophosphate (ditetradecanoyl, n-C14:0)  (cytosol)
   Genes: WP_002365382.1 or WOU_RS18815
   MetaNetX MNXR69693

16. phosphatidylglycerol phosphate phosphatase (n-C14:0), EC 3.1.3.27
   H2O + Phosphatidylglycerophosphate (ditetradecanoyl, n-C14:0) => Phosphatidylglycerol (ditetradecanoyl, n-C14:0) + phosphate  (cytosol)
   Genes: WP_002355457.1
   MetaNetX MNXR94243

17. myristoyl-cardiolipin synthase, EC 2.7.8.-
   2 Phosphatidylglycerol (ditetradecanoyl, n-C14:0) <=> cardiolipin (tetratetradecanoyl, n-C14:0) + Glycerol  (cytosol)
   Genes: WOU_RS06690 or WOU_RS11785
   MetaNetX MNXR94338

18. palmitoyl-cardiolipin synthase, EC 2.7.8.-
   2 Phosphatidylglycerol (dihexadecanoyl, n-C16:0) <=> cardiolipin (tetrahexadecanoyl, n-C16:0) + Glycerol  (cytosol)
   Genes: WOU_RS06690 or WOU_RS11785
   MetaNetX MNXR80553

19. stearoyl-cardiolipin synthase, EC 2.7.8.-
   2 Phosphatidylglycerol (dioctadecanoyl, n-C18:0) <=> cardiolipin (tetraoctadecanoyl, n-C18:0) + Glycerol  (cytosol)
   Genes: WOU_RS11785 or WOU_RS06690
   MetaNetX MNXR80555

20. anteisopentadecanoyl-cardiolipin synthase, EC 2.7.8.-
   2 Phosphatidylglycerol (12-methyl-tetradecanoyl, anteiso-C15) <=> cardiolipin (12-methyl-tetradecanoyl, anteiso-C15) + Glycerol  (cytosol)
   Genes: WOU_RS06690 or WOU_RS11785
   MetaNetX MNXR80560

21. anteisoheptadecanoyl-cardiolipin synthase, EC 2.7.8.-
   2 Phosphatidylglycerol (14-methyl-hexadecanoyl, anteiso-C17) <=> cardiolipin (14-methyl-hexadecanoyl, anteiso-C17) + Glycerol  (cytosol)
   Genes: WOU_RS06690 or WOU_RS11785
   MetaNetX MNXR80557

22. isotetradecanoyl-cardiolipin synthase, EC 2.7.8.-
   2 Phosphatidylglycerol (12-methyltridecanoyl, iso-C14) <=> cardiolipin (12-methyl-tridecanoyl, iso-C14) + Glycerol  (cytosol)
   Genes: WOU_RS06690 or WOU_RS11785
   MetaNetX MNXR80558

23. isopentadecanoyl-cardiolipin synthase, EC 2.7.8.-
   2 Phosphatidylglycerol (13-methyltetradecanoyl, iso-C15) <=> cardiolipin (13-methyl-tetradecanoyl, iso-C15) + Glycerol  (cytosol)
   Genes: WOU_RS06690 or WOU_RS11785
   MetaNetX MNXR80559

24. isohexadecanoyl-cardiolipin synthase, EC 2.7.8.-
   2 Phosphatidylglycerol (14-methylpentadecanoyl, iso-C16) <=> cardiolipin (14-methyl-pentadecanoyl, iso-C16) + Glycerol  (cytosol)
   Genes: WOU_RS11785 or WOU_RS06690
   MetaNetX MNXR80561

25. isoheptadecanoyl-cardiolipin synthase, EC 2.7.8.-
   2 Phosphatidylglycerol (15-methyl-hexadecanoyl, iso-C17) <=> cardiolipin (15-methyl-hexadecanoyl, iso-C17) + Glycerol  (cytosol)
   Genes: WOU_RS11785 or WOU_RS06690
   MetaNetX MNXR80556

26. Glycerol dehydrogenase, EC 1.1.1.6
   Glycerol + NAD+ => glycerone + H+ + NADH  (cytosol)
   Genes: (WP_002379176.1 or WP_002363858.1 or WOU_RS10865 or WOU_RS08040 or WOU_RS18780) or (WOU_RS08040 or WOU_RS18780 or WP_002379176.1 or WP_002363858.1 or WOU_RS10865)
   MetaNetX MNXR69172

27. Glycerol Kinase, EC 2.7.1.30
   ATP + Glycerol => ADP + Glycerol 3-phosphate + H+  (cytosol)
   Genes: WP_002357138.1 or WOU_RS13115
   Rhea 21647; KEGG R00847; MetaNetX MNXR100348

28. glycerol-3-phosphate acyltransferase (C12:0), EC 2.3.1.15
   Dodecanoyl-ACP (n-C12:0ACP) + Glycerol 3-phosphate => 1-acyl-sn-glycerol 3-phosphate(2-) + acyl carrier protein  (cytosol)
   Genes: WP_002360243.1 or (WOU_RS18625 and WOU_RS11940)
   MetaNetX MNXR55513

29. 1-tetradecanoyl-sn-glycerol 3-phosphate O-acyltransferase (n-C12:0), EC 2.3.1.51
   1-acyl-sn-glycerol 3-phosphate(2-) + Dodecanoyl-ACP (n-C12:0ACP) => acyl carrier protein + 1,2-didodecanoyl-sn-glycerol 3-phosphate  (cytosol)
   Genes: WOU_RS15890
   MetaNetX MNXR68311

30. CDP-diacylglycerol synthetase (n-C12:0), EC 2.7.7.41
   CTP + H+ + 1,2-didodecanoyl-sn-glycerol 3-phosphate => CDP-1,2-didodecanoylglycerol + Diphosphate  (cytosol)
   Genes: WP_002359680.1 or WOU_RS14980
   MetaNetX MNXR68647

31. Phosphatidylglycerol synthase (n-C12:0), EC 2.7.8.5
   CDP-1,2-didodecanoylglycerol + Glycerol 3-phosphate => CMP + H+ + Phosphatidylglycerophosphate (didodecanoyl, n-C12:0)  (cytosol)
   Genes: WP_002365382.1 or WOU_RS18815
   MetaNetX MNXR69692

32. phosphatidylglycerol phosphate phosphatase (n-C14:0), EC 3.1.3.27
   H2O + Phosphatidylglycerophosphate (didodecanoyl, n-C12:0) => Phosphatidylglycerol (didodecanoyl, n-C12:0) + phosphate  (cytosol)
   Genes: WP_002355457.1
   MetaNetX MNXR69680

33. Lysophospholipase L1 (2-acylglycerophosphotidate, n-C12:0), EC 3.1.1.5
   1-acyl-sn-glycerol 3-phosphate(2-) + H2O => laurate + Glycerol 3-phosphate + H+  (cytosol)
   Genes: WOU_RS04655
   MetaNetX MNXR3269

34. glycerol-3-phosphate acyltransferase (C14:0), EC 2.3.1.15
   Glycerol 3-phosphate + Myristoyl-ACP (n-C14:0ACP) => 1-tetradecanoyl-sn-glycerol 3-phosphate + acyl carrier protein  (cytosol)
   Genes: WP_002360243.1 or (WOU_RS18625 and WOU_RS11940)
   MetaNetX MNXR69065

35. 1-tetradecanoyl-sn-glycerol 3-phosphate O-acyltransferase (n-C14:0), EC 2.3.1.51
   1-tetradecanoyl-sn-glycerol 3-phosphate + Myristoyl-ACP (n-C14:0ACP) => acyl carrier protein + 1,2-ditetradecanoyl-sn-glycerol 3-phosphate  (cytosol)
   Genes: WOU_RS15890
   MetaNetX MNXR81582

36. Lysophospholipase L1 (2-acylglycerophosphotidate, n-C14:0), EC 3.1.1.5
   1-tetradecanoyl-sn-glycerol 3-phosphate + H2O => Glycerol 3-phosphate + H+ + tetradecanoate (n-C14:0)  (cytosol)
   Genes: WOU_RS04655
   MetaNetX MNXR3270

37. glycerol-3-phosphate acyltransferase (C14:1), EC 2.3.1.15
   Glycerol 3-phosphate + cis-tetradec-7-enoyl-[acyl-carrier protein] (n-C14:1) => 1-tetradec-7-enoyl-sn-glycerol 3-phosphate + acyl carrier protein  (cytosol)
   Genes: WP_002360243.1 or (WOU_RS18625 and WOU_RS11940)
   MetaNetX MNXR69066

38. 1-tetradec-7-enoyl-sn-glycerol 3-phosphate O-acyltransferase (n-C14:1), EC 2.3.1.51
   1-tetradec-7-enoyl-sn-glycerol 3-phosphate + cis-tetradec-7-enoyl-[acyl-carrier protein] (n-C14:1) => acyl carrier protein + 1,2-ditetradec-7-enoyl-sn-glycerol 3-phosphate  (cytosol)
   Genes: WOU_RS15890
   MetaNetX MNXR68313

39. CDP-diacylglycerol synthetase (n-C14:1), EC 2.7.7.41
   CTP + H+ + 1,2-ditetradec-7-enoyl-sn-glycerol 3-phosphate => CDP-1,2-ditetradec-7-enoylglycerol + Diphosphate  (cytosol)
   Genes: WOU_RS14980 or WP_002359680.1
   MetaNetX MNXR68649

40. Phosphatidylglycerol synthase (n-C14:1), EC 2.7.8.5
   CDP-1,2-ditetradec-7-enoylglycerol + Glycerol 3-phosphate => CMP + H+ + Phosphatidylglycerophosphate (ditetradec-7-enoyl, n-C14:1)  (cytosol)
   Genes: WP_002365382.1 or WOU_RS18815
   MetaNetX MNXR69694

41. phosphatidylglycerol phosphate phosphatase (n-C14:1), EC 3.1.3.27
   H2O + Phosphatidylglycerophosphate (ditetradec-7-enoyl, n-C14:1) => Phosphatidylglycerol (ditetradec-7-enoyl, n-C14:1) + phosphate  (cytosol)
   Genes: WP_002355457.1
   MetaNetX MNXR94244

42. Lysophospholipase L1 (2-acylglycerophosphotidate, n-C14:1), EC 3.1.1.5
   1-tetradec-7-enoyl-sn-glycerol 3-phosphate + H2O => Glycerol 3-phosphate + H+ + tetradecenoate (n-C14:1)  (cytosol)
   Genes: WOU_RS04655
   MetaNetX MNXR69333

43. glycerol-3-phosphate acyltransferase (C16:0), EC 2.3.1.15
   Glycerol 3-phosphate + Palmitoyl-ACP (n-C16:0ACP) => 1-hexadecanoyl-sn-glycerol 3-phosphate + acyl carrier protein  (cytosol)
   Genes: WP_002360243.1 or (WOU_RS18625 and WOU_RS11940)
   MetaNetX MNXR69067

44. palmitoyl-1-acylglycerol-3-phosphate O-acyltransferase, EC 2.3.1.51
   1-hexadecanoyl-sn-glycerol 3-phosphate + Palmitoyl-CoA (n-C16:0CoA) => CoA + 1,2-dihexadecanoyl-sn-glycerol 3-phosphate  (cytosol)
   Genes: WOU_RS15890
   MetaNetX MNXR94332

45. CDP-diacylglycerol synthetase (n-C16:0), EC 2.7.7.41
   CTP + H+ + 1,2-dihexadecanoyl-sn-glycerol 3-phosphate => CDP-1,2-dihexadecanoylglycerol + Diphosphate  (cytosol)
   Genes: WP_002359680.1 or WOU_RS14980
   MetaNetX MNXR82153

46. Phosphatidylglycerol synthase (n-C16:0), EC 2.7.8.5
   CDP-1,2-dihexadecanoylglycerol + Glycerol 3-phosphate => CMP + H+ + Phosphatidylglycerophosphate (dihexadecanoyl, n-C16:0)  (cytosol)
   Genes: WOU_RS18815 or WP_002365382.1
   MetaNetX MNXR69695

47. phosphatidylglycerol phosphate phosphatase (n-C16:0), EC 3.1.3.27
   H2O + Phosphatidylglycerophosphate (dihexadecanoyl, n-C16:0) => Phosphatidylglycerol (dihexadecanoyl, n-C16:0) + phosphate  (cytosol)
   Genes: WP_002355457.1
   MetaNetX MNXR69683

48. 1-hexadecanoyl-sn-glycerol 3-phosphate O-acyltransferase (n-C16:0), EC 2.3.1.51
   1-hexadecanoyl-sn-glycerol 3-phosphate + Palmitoyl-ACP (n-C16:0ACP) => acyl carrier protein + 1,2-dihexadecanoyl-sn-glycerol 3-phosphate  (cytosol)
   Genes: WOU_RS15890
   MetaNetX MNXR81583

49. Lysophospholipase L1 (2-acylglycerophosphotidate, n-C16:0), EC 3.1.1.5
   1-hexadecanoyl-sn-glycerol 3-phosphate + H2O => Glycerol 3-phosphate + H+ + Hexadecanoate (n-C16:0)  (cytosol)
   Genes: WOU_RS04655
   MetaNetX MNXR69334

50. glycerol-3-phosphate acyltransferase (C16:1), EC 2.3.1.15
   Glycerol 3-phosphate + cis-hexadec-9-enoyl-[acyl-carrier protein] (n-C16:1) => 1-hexadec-9-enoyl-sn-glycerol 3-phosphate + acyl carrier protein  (cytosol)
   Genes: WP_002360243.1 or (WOU_RS18625 and WOU_RS11940)
   MetaNetX MNXR82925

51. 1-hexadec-7-enoyl-sn-glycerol 3-phosphate O-acyltransferase (n-C16:1), EC 2.3.1.51
   1-hexadec-9-enoyl-sn-glycerol 3-phosphate + cis-hexadec-9-enoyl-[acyl-carrier protein] (n-C16:1) => acyl carrier protein + 1,2-dihexadec-9-enoyl-sn-glycerol 3-phosphate  (cytosol)
   Genes: WOU_RS15890
   MetaNetX MNXR81585

52. CDP-diacylglycerol synthetase (n-C16:1), EC 2.7.7.41
   CTP + H+ + 1,2-dihexadec-9-enoyl-sn-glycerol 3-phosphate => CDP-1,2-dihexadec-9-enoylglycerol + Diphosphate  (cytosol)
   Genes: WP_002359680.1 or WOU_RS14980
   MetaNetX MNXR68652

53. Phosphatidylglycerol synthase (n-C16:1), EC 2.7.8.5
   CDP-1,2-dihexadec-9-enoylglycerol + Glycerol 3-phosphate => CMP + H+ + Phosphatidylglycerophosphate (dihexadec-9-enoyl, n-C16:1)  (cytosol)
   Genes: WOU_RS18815 or WP_002365382.1
   MetaNetX MNXR69697

54. phosphatidylglycerol phosphate phosphatase (n-C16:1), EC 3.1.3.27
   H2O + Phosphatidylglycerophosphate (dihexadec-9-enoyl, n-C16:1) => Phosphatidylglycerol (dihexadec-9-enoyl, n-C16:1) + phosphate  (cytosol)
   Genes: WP_002355457.1
   MetaNetX MNXR69685

55. Lysophospholipase L1 (2-acylglycerophosphotidate, n-C16:1), EC 3.1.1.5
   1-hexadec-9-enoyl-sn-glycerol 3-phosphate + H2O => Glycerol 3-phosphate + H+ + Hexadecenoate (n-C16:1)  (cytosol)
   Genes: WOU_RS04655
   MetaNetX MNXR80380

56. glycerol-3-phosphate acyltransferase (C18:0), EC 2.3.1.15
   Glycerol 3-phosphate + Octadecanoyl-ACP (n-C18:0ACP) => 1-octadecanoyl-sn-glycerol 3-phosphate + acyl carrier protein  (cytosol)
   Genes: WP_002360243.1 or (WOU_RS11940 and WOU_RS18625)
   MetaNetX MNXR82926

57. stearoyl-1-acylglycerol-3-phosphate O-acyltransferase, EC 2.3.1.51
   1-octadecanoyl-sn-glycerol 3-phosphate + Stearoyl-CoA (n-C18:0CoA) => CoA + 1,2-dioctadecanoyl-sn-glycerol 3-phosphate  (cytosol)
   Genes: WOU_RS15890
   MetaNetX MNXR94334

58. CDP-diacylglycerol synthetase (n-C18:0), EC 2.7.7.41
   CTP + H+ + 1,2-dioctadecanoyl-sn-glycerol 3-phosphate => CDP-1,2-dioctadecanoylglycerol + Diphosphate  (cytosol)
   Genes: WOU_RS14980 or WP_002359680.1
   MetaNetX MNXR82154

59. Phosphatidylglycerol synthase (n-C18:0), EC 2.7.8.5
   CDP-1,2-dioctadecanoylglycerol + Glycerol 3-phosphate => CMP + H+ + Phosphatidylglycerophosphate (dioctadecanoyl, n-C18:0)  (cytosol)
   Genes: WOU_RS18815 or WP_002365382.1
   MetaNetX MNXR69698

60. phosphatidylglycerol phosphate phosphatase (n-C18:0), EC 3.1.3.27
   H2O + Phosphatidylglycerophosphate (dioctadecanoyl, n-C18:0) => Phosphatidylglycerol (dioctadecanoyl, n-C18:0) + phosphate  (cytosol)
   Genes: WP_002355457.1
   MetaNetX MNXR69686

61. Phosphatidylserine syntase (n-C18:0), EC 2.7.8.8
   CDP-1,2-dioctadecanoylglycerol + L-serine => CMP + H+ + phosphatidylserine (dioctadecanoyl, n-C18:0)  (cytosol)
   MetaNetX MNXR69817

62. Phosphatidylserine decarboxylase (n-C18:0), EC 4.1.1.65
   H+ + phosphatidylserine (dioctadecanoyl, n-C18:0) => CO2 + phosphatidylethanolamine (dioctadecanoyl, n-C18:0)  (cytosol)
   MetaNetX MNXR69806

63. 1-octadecanoyl-sn-glycerol 3-phosphate O-acyltransferase (n-C18:0), EC 2.3.1.51
   1-octadecanoyl-sn-glycerol 3-phosphate + Octadecanoyl-ACP (n-C18:0ACP) => acyl carrier protein + 1,2-dioctadecanoyl-sn-glycerol 3-phosphate  (cytosol)
   Genes: WOU_RS15890
   MetaNetX MNXR81586

64. Lysophospholipase L1 (2-acylglycerophosphotidate, n-C18:0), EC 3.1.1.5
   1-octadecanoyl-sn-glycerol 3-phosphate + H2O => Glycerol 3-phosphate + H+ + octadecanoate (n-C18:0)  (cytosol)
   Genes: WOU_RS04655
   MetaNetX MNXR69336

65. glycerol-3-phosphate acyltransferase (C18:1), EC 2.3.1.15
   Glycerol 3-phosphate + cis-octadec-11-enoyl-[acyl-carrier protein] (n-C18:1) => 1-octadec-11-enoyl-sn-glycerol 3-phosphate + acyl carrier protein  (cytosol)
   Genes: WP_002360243.1 or (WOU_RS11940 and WOU_RS18625)
   MetaNetX MNXR82928

66. 1-octadec-7-enoyl-sn-glycerol 3-phosphate O-acyltransferase (n-C18:1), EC 2.3.1.51
   1-octadec-11-enoyl-sn-glycerol 3-phosphate + cis-octadec-11-enoyl-[acyl-carrier protein] (n-C18:1) => acyl carrier protein + 1,2-dioctadec-11-enoyl-sn-glycerol 3-phosphate  (cytosol)
   Genes: WOU_RS15890
   MetaNetX MNXR81588

67. CDP-diacylglycerol synthetase (n-C18:1), EC 2.7.7.41
   CTP + H+ + 1,2-dioctadec-11-enoyl-sn-glycerol 3-phosphate => CDP-1,2-dioctadec-11-enoylglycerol + Diphosphate  (cytosol)
   Genes: WOU_RS14980 or WP_002359680.1
   MetaNetX MNXR68654

68. Phosphatidylglycerol synthase (n-C18:1), EC 2.7.8.5
   CDP-1,2-dioctadec-11-enoylglycerol + Glycerol 3-phosphate => CMP + H+ + Phosphatidylglycerophosphate (dioctadec-11-enoyl, n-C18:1)  (cytosol)
   Genes: WOU_RS18815 or WP_002365382.1
   MetaNetX MNXR69699

69. phosphatidylglycerol phosphate phosphatase (n-C18:1), EC 3.1.3.27
   H2O + Phosphatidylglycerophosphate (dioctadec-11-enoyl, n-C18:1) => Phosphatidylglycerol (dioctadec-11-enoyl, n-C18:1) + phosphate  (cytosol)
   Genes: WP_002355457.1
   MetaNetX MNXR69687

70. Lysophospholipase L1 (2-acylglycerophosphotidate, n-C18:1), EC 3.1.1.5
   1-octadec-11-enoyl-sn-glycerol 3-phosphate + H2O => Glycerol 3-phosphate + H+ + octadecenoate (n-C18:1)  (cytosol)
   Genes: WOU_RS04655
   MetaNetX MNXR69337

71. anteisopentadecanoyl-glycerol-3-phosphate O-acyltransferase, EC 2.3.1.15
   fa4coa,Anteiso-C15:0 CoA Anteisopentadecanoyl-CoA + Glycerol 3-phosphate + H+ => 1-anteisopentadecanoyl-sn-glycerol 3-phosphate (12-methyl-tetradecanoyl, anteiso-C15) + CoA  (cytosol)
   Genes: WP_002360243.1 or (WOU_RS18625 and WOU_RS11940)
   MetaNetX MNXR28666

72. anteisopentadecanoyl-1-acylglycerol-3-phosphate O-acyltransferase, EC 2.3.1.51
   1-anteisopentadecanoyl-sn-glycerol 3-phosphate (12-methyl-tetradecanoyl, anteiso-C15) + fa4coa,Anteiso-C15:0 CoA Anteisopentadecanoyl-CoA => CoA + H+ + 1,2-dianteisopentadecanoyl-sn-glycerol 3-phosphate (12-methyl-tetradecanoyl, anteiso-C15)  (cytosol)
   Genes: WOU_RS15890
   MetaNetX MNXR28675

73. anteisopentadecanoyl-phosphatidate cytidylyltransferase, EC 2.7.7.41
   CTP + H+ + 1,2-dianteisopentadecanoyl-sn-glycerol 3-phosphate (12-methyl-tetradecanoyl, anteiso-C15) => CDP-1,2-dianteisopentadecanoylglycerol (12-methyl-tetradecanoyl, anteiso-C15) + Diphosphate  (cytosol)
   Genes: WOU_RS14980 or WP_002359680.1
   MetaNetX MNXR80505

74. anteisopentadecanoyl-CDPdiacylglycerolsn-glycerol-3-phosphate 3-phosphatidyltransferase, EC 2.7.8.5
   CDP-1,2-dianteisopentadecanoylglycerol (12-methyl-tetradecanoyl, anteiso-C15) + Glycerol 3-phosphate => CMP + H+ + Phosphatidylglycerophosphate (12-methyl-tetradecanoyl, anteiso-C15)  (cytosol)
   Genes: WP_002365382.1 or WOU_RS18815
   MetaNetX MNXR28720

75. anteisopentadecanoyl-Phosphatidylglycerophosphate phosphohydrolase, EC 3.1.3.27
   H2O + Phosphatidylglycerophosphate (12-methyl-tetradecanoyl, anteiso-C15) => Phosphatidylglycerol (12-methyl-tetradecanoyl, anteiso-C15) + phosphate  (cytosol)
   Genes: WP_002355457.1
   MetaNetX MNXR28726

76. anteisoheptadecanoyl-glycerol-3-phosphate O-acyltransferase, EC 2.3.1.15
   fa12coa,Anteiso-C17:0 CoA Anteisoheptadecanoyl-CoA + Glycerol 3-phosphate => 1-anteisoheptadecanoyl-sn-glycerol 3-phosphate (14-methyl-hexadecanoyl, anteiso-C17) + CoA  (cytosol)
   Genes: WP_002360243.1 or (WOU_RS18625 and WOU_RS11940)
   MetaNetX MNXR28663

77. anteisoheptadecanoyl-1-acylglycerol-3-phosphate O-acyltransferase, EC 2.3.1.51
   1-anteisoheptadecanoyl-sn-glycerol 3-phosphate (14-methyl-hexadecanoyl, anteiso-C17) + fa12coa,Anteiso-C17:0 CoA Anteisoheptadecanoyl-CoA => CoA + 1,2-dianteisoheptadecanoyl-sn-glycerol 3-phosphate (14-methyl-hexadecanoyl, anteiso-C17)  (cytosol)
   Genes: WOU_RS15890
   MetaNetX MNXR28671

78. anteisoheptadecanoyl-phosphatidate cytidylyltransferase, EC 2.7.7.41
   CTP + H+ + 1,2-dianteisoheptadecanoyl-sn-glycerol 3-phosphate (14-methyl-hexadecanoyl, anteiso-C17) => CDP-1,2-dianteisoheptadecanoylglycerol (14-methyl-hexadecanoyl, anteiso-C17) + Diphosphate  (cytosol)
   Genes: WP_002359680.1 or WOU_RS14980
   MetaNetX MNXR80502

79. anteisoheptadecanoyl-CDPdiacylglycerolsn-glycerol-3-phosphate 3-phosphatidyltransferase, EC 2.7.8.5
   CDP-1,2-dianteisoheptadecanoylglycerol (14-methyl-hexadecanoyl, anteiso-C17) + Glycerol 3-phosphate => CMP + H+ + Phosphatidylglycerophosphate (14-methyl-hexadecanoyl, anteiso-C17)  (cytosol)
   Genes: WP_002365382.1 or WOU_RS18815
   MetaNetX MNXR28717

80. anteisoheptadecanoyl-Phosphatidylglycerophosphate phosphohydrolase, EC 3.1.3.27
   H2O + Phosphatidylglycerophosphate (14-methyl-hexadecanoyl, anteiso-C17) => Phosphatidylglycerol (14-methyl-hexadecanoyl, anteiso-C17) + phosphate  (cytosol)
   Genes: WP_002355457.1
   MetaNetX MNXR28723

81. anteisoheptadecanoyl-CDPdiacylglycerol-serine O-phosphatidyltransferase, EC 2.7.8.8
   CDP-1,2-dianteisoheptadecanoylglycerol (14-methyl-hexadecanoyl, anteiso-C17) + L-serine => CMP + H+ + Phosphatidylserine (14-methyl-hexadecanoyl, anteiso-C17)  (cytosol)
   MetaNetX MNXR28684

82. anteisoheptadecanoyl-phosphatidylserine decarboxylase, EC 4.1.1.65
   H+ + Phosphatidylserine (14-methyl-hexadecanoyl, anteiso-C17) => CO2 + Phosphatidylethanolamine (14-methyl-hexadecanoyl, anteiso-C17)  (cytosol)
   MetaNetX MNXR28690

83. isotetradecanoyl-glycerol-3-phosphate O-acyltransferase, EC 2.3.1.15
   Glycerol 3-phosphate + H+ + fa1coa,Iso-C14:0 CoA Isotetradecanoyl-CoA => 1-isotetradecanoyl-sn-glycerol 3-phosphate (12-methyl-tridecanoyl, iso-C14) + CoA  (cytosol)
   Genes: WP_002360243.1 or (WOU_RS11940 and WOU_RS18625)
   MetaNetX MNXR28664

84. isotetradecanoyl-1-acylglycerol-3-phosphate O-acyltransferase, EC 2.3.1.51
   1-isotetradecanoyl-sn-glycerol 3-phosphate (12-methyl-tridecanoyl, iso-C14) + fa1coa,Iso-C14:0 CoA Isotetradecanoyl-CoA => CoA + H+ + 1,2-diisotetradecanoyl-sn-glycerol 3-phosphate (12-methyl-tridecanoyl, iso-C14)  (cytosol)
   Genes: WOU_RS15890
   MetaNetX MNXR28673

85. isotetradecanoyl-phosphatidate cytidylyltransferase, EC 2.7.7.41
   CTP + H+ + 1,2-diisotetradecanoyl-sn-glycerol 3-phosphate (12-methyl-tridecanoyl, iso-C14) => CDP-1,2-diisotetradecanoylglycerol (12-methyl-tridecanoyl, iso-C14) + Diphosphate  (cytosol)
   Genes: WP_002359680.1 or WOU_RS14980
   MetaNetX MNXR80503